Pathway: 2-Oxocarboxylic acid metabolism - Xenorhabdus hominickii
KEGG pathway xho01210
Organism: Xenorhabdus hominickii (Prokaryotes > Bacteria > Enterobacteria > Xenorhabdus)
Projected from a reference pathway through KEGG orthologs, so not all of it need apply to this organism.
Class: Pathway map

Valine/isoleucine biosynthesis, pyruvate => valine / 2-oxobutanoate => isoleucine (module M00019, complete in this genome):
1. Pyruvate => (S)-2-Acetolactate. (S)-2-Acetolactate + CO2 <=> 2 Pyruvate (R00226, EC 2.2.1.6). Catalysed by acetolactate synthase I/II/III large subunit: A9255_11210, A9255_14310; acetolactate synthase I/III small subunit: A9255_11205; acetolactate synthase II small subunit: ilvM (A9255_14305).
2. (S)-2-Acetolactate <=> 3-Hydroxy-3-methyl-2-oxobutanoic acid (R05071, EC 1.1.1.86). Catalysed by ketol-acid reductoisomerase: A9255_14265.
3. 3-Hydroxy-3-methyl-2-oxobutanoic acid => (R)-2,3-Dihydroxy-3-methylbutanoate. (R)-2,3-Dihydroxy-3-methylbutanoate + NADP+ <=> 3-Hydroxy-3-methyl-2-oxobutanoic acid + NADPH + H+ (R04440, EC 1.1.1.86). Catalysed by ketol-acid reductoisomerase: A9255_14265.
- Alternative to steps 2-3: (S)-2-Acetolactate => (R)-2,3-Dihydroxy-3-methylbutanoate. (R)-2,3-Dihydroxy-3-methylbutanoate + NADP+ <=> (S)-2-Acetolactate + NADPH + H+ (R04439, EC 1.1.1.86). Catalysed by ketol-acid reductoisomerase: A9255_14265.
4. (R)-2,3-Dihydroxy-3-methylbutanoate => 3-Methyl-2-oxobutanoic acid. (R)-2,3-Dihydroxy-3-methylbutanoate <=> 3-Methyl-2-oxobutanoic acid + H2O (R04441, EC 4.2.1.9). Catalysed by dihydroxy-acid dehydratase: A9255_14295.
5. 3-Methyl-2-oxobutanoic acid <=> L-Valine. L-Valine + 2-Oxoglutarate <=> 3-Methyl-2-oxobutanoic acid + L-Glutamate (R01214, EC 2.6.1.42). Catalysed by branched-chain amino acid aminotransferase: A9255_14300.
6. New starting compound: 2-Oxobutanoate => (S)-2-Aceto-2-hydroxybutanoate. Pyruvate + 2-Oxobutanoate <=> (S)-2-Aceto-2-hydroxybutanoate + CO2 (R08648, EC 2.2.1.6). Catalysed by acetolactate synthase I/II/III large subunit: A9255_11210, A9255_14310; acetolactate synthase I/III small subunit: A9255_11205; acetolactate synthase II small subunit: ilvM.
7. (S)-2-Aceto-2-hydroxybutanoate <=> (R)-3-Hydroxy-3-methyl-2-oxopentanoate (R05069, EC 1.1.1.86). Catalysed by ketol-acid reductoisomerase: A9255_14265.
8. (R)-3-Hydroxy-3-methyl-2-oxopentanoate => (R)-2,3-Dihydroxy-3-methylpentanoate. (R)-2,3-Dihydroxy-3-methylpentanoate + NADP+ <=> (R)-3-Hydroxy-3-methyl-2-oxopentanoate + NADPH + H+ (R05068, EC 1.1.1.86). Catalysed by ketol-acid reductoisomerase: A9255_14265.
9. (R)-2,3-Dihydroxy-3-methylpentanoate => (S)-3-Methyl-2-oxopentanoic acid. (R)-2,3-Dihydroxy-3-methylpentanoate <=> (S)-3-Methyl-2-oxopentanoic acid + H2O (R05070, EC 4.2.1.9). Catalysed by dihydroxy-acid dehydratase: A9255_14295.
10. (S)-3-Methyl-2-oxopentanoic acid <=> L-Isoleucine. L-Isoleucine + 2-Oxoglutarate <=> (S)-3-Methyl-2-oxopentanoic acid + L-Glutamate (R02199, EC 2.6.1.42). Catalysed by branched-chain amino acid aminotransferase: A9255_14300.

Citrate cycle, first carbon oxidation, oxaloacetate => 2-oxoglutarate (module M00010, complete in this genome):
1. Oxaloacetate + Acetyl-CoA => Citrate. Citrate + CoA <=> Acetyl-CoA + H2O + Oxaloacetate (R00351, EC 2.3.3.1, 2.3.3.5). Catalysed by citrate synthase: A9255_09605; 2-methylcitrate synthase: A9255_00210.
2. Citrate => Isocitrate. Citrate <=> cis-Aconitate + H2O (R01325, EC 4.2.1.3). Catalysed by aconitate hydratase: A9255_05640; aconitate hydratase 2 / 2-methylisocitrate dehydratase: A9255_11030. Then: Isocitrate <=> cis-Aconitate + H2O (R01900, EC 4.2.1.3). Catalysed by aconitate hydratase: A9255_05640; aconitate hydratase 2 / 2-methylisocitrate dehydratase: A9255_11030. Alternatively: Citrate <=> Isocitrate (R01324, EC 4.2.1.3). Catalysed by aconitate hydratase: A9255_05640; aconitate hydratase 2 / 2-methylisocitrate dehydratase: A9255_11030.
3. Isocitrate => 2-Oxoglutarate. Isocitrate + NADP+ <=> Oxalosuccinate + NADPH + H+ (R01899, EC 1.1.1.42). Catalysed by isocitrate dehydrogenase: A9255_07520. Then: Oxalosuccinate <=> 2-Oxoglutarate + CO2 (R00268, EC 1.1.1.42). Catalysed by isocitrate dehydrogenase: A9255_07520. Alternatively: Isocitrate + NADP+ <=> 2-Oxoglutarate + CO2 + NADPH + H+ (R00267, EC 1.1.1.42). Catalysed by isocitrate dehydrogenase: A9255_07520.

Ornithine biosynthesis, glutamate => ornithine (module M00028, complete in this genome):
1. L-Glutamate => N-Acetyl-L-glutamate. Acetyl-CoA + L-Glutamate <=> CoA + N-Acetyl-L-glutamate (R00259, EC 2.3.1.1). Catalysed by amino-acid N-acetyltransferase: A9255_18095.
2. N-Acetyl-L-glutamate => N-Acetyl-L-glutamate 5-phosphate. ATP + N-Acetyl-L-glutamate <=> ADP + N-Acetyl-L-glutamate 5-phosphate (R02649, EC 2.7.2.8). Catalysed by acetylglutamate kinase: A9255_14680.
3. N-Acetyl-L-glutamate 5-phosphate => N-Acetyl-L-glutamate 5-semialdehyde. N-Acetyl-L-glutamate 5-semialdehyde + Orthophosphate + NADP+ <=> N-Acetyl-L-glutamate 5-phosphate + NADPH + H+ (R03443, EC 1.2.1.38). Catalysed by N-acetyl-gamma-glutamyl-phosphate reductase: A9255_14685.
4. N-Acetyl-L-glutamate 5-semialdehyde => N-Acetylornithine. N-Acetylornithine + 2-Oxoglutarate <=> N-Acetyl-L-glutamate 5-semialdehyde + L-Glutamate (R02283, EC 2.6.1.11). Catalysed by acetylornithine/N-succinyldiaminopimelate aminotransferase: A9255_16530.
5. N-Acetylornithine => L-Ornithine. N-Acetylornithine + H2O <=> Acetate + L-Ornithine (R00669, EC 3.5.1.16). Catalysed by acetylornithine deacetylase: A9255_14690.

Leucine biosynthesis, 2-oxoisovalerate => 2-oxoisocaproate (module M00432, complete in this genome):
1. 3-Methyl-2-oxobutanoic acid + Acetyl-CoA => alpha-Isopropylmalate. alpha-Isopropylmalate + CoA <=> Acetyl-CoA + 3-Methyl-2-oxobutanoic acid + H2O (R01213, EC 2.3.3.13). Catalysed by 2-isopropylmalate synthase: A9255_11225.
2. alpha-Isopropylmalate => (2R,3S)-3-Isopropylmalate. alpha-Isopropylmalate <=> 2-Isopropylmaleate + H2O (R03968, EC 4.2.1.33). Catalysed by 3-isopropylmalate/(R)-2-methylmalate dehydratase large subunit: A9255_11305; 3-isopropylmalate/(R)-2-methylmalate dehydratase small subunit: A9255_11300. Then: (2R,3S)-3-Isopropylmalate <=> 2-Isopropylmaleate + H2O (R04001, EC 4.2.1.33). Catalysed by 3-isopropylmalate/(R)-2-methylmalate dehydratase large subunit: A9255_11305; 3-isopropylmalate/(R)-2-methylmalate dehydratase small subunit: A9255_11300.
3. (2R,3S)-3-Isopropylmalate => 4-Methyl-2-oxopentanoate. (2R,3S)-3-Isopropylmalate + NAD+ <=> (2S)-2-Isopropyl-3-oxosuccinate + NADH + H+ (R04426, EC 1.1.1.85). Catalysed by 3-isopropylmalate dehydrogenase: A9255_11230. Then: 4-Methyl-2-oxopentanoate + CO2 <=> (2S)-2-Isopropyl-3-oxosuccinate (R01652). Non-enzymatic.

Isoleucine biosynthesis, pyruvate => 2-oxobutanoate (module M00535, partly present):
1. Pyruvate => (R)-2-Methylmalate. Reaction R07399. No gene is listed for this step.
2. (R)-2-Methylmalate => 2-Methylmaleate. (R)-2-Methylmalate <=> 2-Methylmaleate + H2O (R03896, EC 4.2.1.35). Catalysed by 3-isopropylmalate/(R)-2-methylmalate dehydratase large subunit: A9255_11305; 3-isopropylmalate/(R)-2-methylmalate dehydratase small subunit: A9255_11300.
3. 2-Methylmaleate => D-erythro-3-Methylmalate. 2-Methylmaleate + H2O <=> D-erythro-3-Methylmalate (R03898, EC 4.2.1.35). Catalysed by 3-isopropylmalate/(R)-2-methylmalate dehydratase large subunit: A9255_11305; 3-isopropylmalate/(R)-2-methylmalate dehydratase small subunit: A9255_11300.
4. D-erythro-3-Methylmalate => 2-Oxobutanoate. 2-Oxobutanoate + CO2 + NADH + H+ <=> D-erythro-3-Methylmalate + NAD+ (R00994, EC 1.1.1.85). Catalysed by 3-isopropylmalate dehydrogenase: A9255_11230.

Further reactions:
- L-Aspartate => 4-Phospho-L-aspartate. ATP + L-Aspartate <=> ADP + 4-Phospho-L-aspartate (R00480, EC 2.7.2.4). Catalysed by aspartate kinase: A9255_18485.
- 4-Phospho-L-aspartate => L-Aspartate 4-semialdehyde. L-Aspartate 4-semialdehyde + Orthophosphate + NADP+ <=> 4-Phospho-L-aspartate + NADPH + H+ (R02291, EC 1.2.1.11). Catalysed by aspartate-semialdehyde dehydrogenase: A9255_15220.
- 2-Oxoglutarate <=> L-Glutamate. L-Alanine + 2-Oxoglutarate <=> Pyruvate + L-Glutamate (R00258, EC 2.6.1.2). Catalysed by alanine-synthesizing transaminase: A9255_01750.
- Links 2-Oxoglutarate + L-Phenylalanine and L-Glutamate + Phenylpyruvate. L-Phenylalanine + 2-Oxoglutarate <=> Phenylpyruvate + L-Glutamate (R00694, EC 2.6.1.1). Catalysed by aspartate aminotransferase: A9255_19680; aspartate aminotransferase: A9255_08735.
- Links 2-Oxoglutarate + L-Tyrosine and L-Glutamate + 3-(4-Hydroxyphenyl)pyruvate. L-Tyrosine + 2-Oxoglutarate <=> 3-(4-Hydroxyphenyl)pyruvate + L-Glutamate (R00734, EC 2.6.1.1). Catalysed by aspartate aminotransferase: A9255_19680; aspartate aminotransferase: A9255_08735.
- 2-Oxoglutarate => Succinyl-CoA. 2-Oxoglutarate + CoA + NAD+ <=> Succinyl-CoA + CO2 + NADH + H+ (R08549, EC 1.2.1.105). Catalysed by 2-oxoglutarate dehydrogenase E1 component: A9255_09580; dihydrolipoyl dehydrogenase: A9255_11035; 2-oxoglutarate dehydrogenase E2 component (dihydrolipoamide succinyltransferase): A9255_09575.
- 2-Oxoadipate => Glutaryl-CoA. 2-Oxoadipate + CoA + NAD+ <=> Glutaryl-CoA + CO2 + NADH + H+ (R01933, EC 1.2.1.-). Catalysed by dihydrolipoyl dehydrogenase: A9255_11035; 2-oxoglutarate dehydrogenase E2 component (dihydrolipoamide succinyltransferase): A9255_09575.
- Pyruvate => Acetyl-CoA. Pyruvate + CoA + NAD+ <=> Acetyl-CoA + CO2 + NADH + H+ (R00209, EC 1.2.1.104). Catalysed by pyruvate dehydrogenase E1 component: A9255_11045; dihydrolipoyl dehydrogenase: A9255_11035; pyruvate dehydrogenase E2 component (dihydrolipoyllysine-residue acetyltransferase): aceF (A9255_11040).
- 3-Methyl-2-oxobutanoic acid => 2-Methylpropanoyl-CoA. 3-Methyl-2-oxobutanoic acid + CoA + NAD+ <=> 2-Methylpropanoyl-CoA + CO2 + NADH + H+ (R01210, EC 1.2.1.25). Catalysed by dihydrolipoyl dehydrogenase: A9255_11035.
- 2-Oxobutanoate <=> (S)-2-Aminobutanoate. (S)-2-Aminobutanoate + 2-Oxoglutarate <=> 2-Oxobutanoate + L-Glutamate (R10991, EC 2.6.1.42). Catalysed by branched-chain amino acid aminotransferase: A9255_14300.
- (S)-3-Methyl-2-oxopentanoic acid => (S)-2-Methylbutanoyl-CoA. (S)-3-Methyl-2-oxopentanoic acid + CoA + NAD+ <=> (S)-2-Methylbutanoyl-CoA + CO2 + NADH + H+ (R03171, EC 1.2.1.25). Catalysed by dihydrolipoyl dehydrogenase: A9255_11035.
- Oxaloacetate <=> L-Aspartate. L-Aspartate + 2-Oxoglutarate <=> Oxaloacetate + L-Glutamate (R00355, EC 2.6.1.1). Catalysed by aspartate aminotransferase: A9255_19680; aspartate aminotransferase: A9255_08735.
- alpha-Isopropylmalate => (2R,3S)-3-Isopropylmalate. (2R,3S)-3-Isopropylmalate <=> alpha-Isopropylmalate (R10170, EC 4.2.1.33). Catalysed by 3-isopropylmalate/(R)-2-methylmalate dehydratase large subunit: A9255_11305; 3-isopropylmalate/(R)-2-methylmalate dehydratase small subunit: A9255_11300.
- (2R,3S)-3-Isopropylmalate => 4-Methyl-2-oxopentanoate. (2R,3S)-3-Isopropylmalate + NAD+ <=> 4-Methyl-2-oxopentanoate + CO2 + NADH + H+ (R10052, EC 1.1.1.85). Catalysed by 3-isopropylmalate dehydrogenase: A9255_11230.
- 4-Methyl-2-oxopentanoate <=> L-Leucine. L-Leucine + 2-Oxoglutarate <=> 4-Methyl-2-oxopentanoate + L-Glutamate (R01090, EC 2.6.1.42). Catalysed by branched-chain amino acid aminotransferase: A9255_14300.
- 4-Methyl-2-oxopentanoate => 3-Methylbutanoyl-CoA. 4-Methyl-2-oxopentanoate + CoA + NAD+ <=> 3-Methylbutanoyl-CoA + CO2 + NADH + H+ (R01651, EC 1.2.1.25). Catalysed by dihydrolipoyl dehydrogenase: A9255_11035.
- 2-(2'-Methylthio)ethylmalic acid <=> 3-(2'-Methylthio)ethylmalic acid (R08620, EC 4.2.1.170). Catalysed by 3-isopropylmalate/(R)-2-methylmalate dehydratase large subunit: A9255_11305.
- Links 2-Oxo-5-methylthiopentanoic acid and Homomethionine. 2-Oxo-5-methylthiopentanoic acid + L-Amino acid <=> Homomethionine + 2-Oxo acid (R08622, EC 2.6.1.-). Catalysed by branched-chain amino acid aminotransferase: A9255_14300.
- 2-(3'-Methylthio)propylmalic acid <=> 3-(3'-Methylthio)propylmalic acid (R08624, EC 4.2.1.170). Catalysed by 3-isopropylmalate/(R)-2-methylmalate dehydratase large subunit: A9255_11305.
- Links 2-Oxo-6-methylthiohexanoic acid and Dihomomethionine. 2-Oxo-6-methylthiohexanoic acid + L-Amino acid <=> Dihomomethionine + 2-Oxo acid (R08626, EC 2.6.1.-). Catalysed by branched-chain amino acid aminotransferase: A9255_14300.
- 2-(4'-Methylthio)butylmalic acid <=> 3-(4'-Methylthio)butylmalic acid (R08628, EC 4.2.1.170). Catalysed by 3-isopropylmalate/(R)-2-methylmalate dehydratase large subunit: A9255_11305.
- 2-(5'-Methylthio)pentylmalic acid <=> 3-(5'-Methylthio)pentylmalic acid (R08634, EC 4.2.1.170). Catalysed by 3-isopropylmalate/(R)-2-methylmalate dehydratase large subunit: A9255_11305.
- 2-(6'-Methylthio)hexylmalic acid <=> 3-(6'-Methylthio)hexylmalic acid (R08641, EC 4.2.1.170). Catalysed by 3-isopropylmalate/(R)-2-methylmalate dehydratase large subunit: A9255_11305.
- 2-(7'-Methylthio)heptylmalic acid <=> 3-(7'-Methylthio)heptylmalic acid (R08645, EC 4.2.1.170). Catalysed by 3-isopropylmalate/(R)-2-methylmalate dehydratase large subunit: A9255_11305.

Modules complete in this genome:
- Valine/isoleucine biosynthesis, pyruvate => valine / 2-oxobutanoate => isoleucine (M00019)
- Ornithine biosynthesis, glutamate => ornithine (M00028)
- Citrate cycle, first carbon oxidation, oxaloacetate => 2-oxoglutarate (M00010)
- Citrate cycle, second carbon oxidation, 2-oxoglutarate => oxaloacetate (M00011)
- Leucine biosynthesis, 2-oxoisovalerate => 2-oxoisocaproate (M00432)
- Pyruvate oxidation, pyruvate => acetyl-CoA (M00307)
